One subsystem of Path2Models BMID000000140621, a genome-scale metabolic model of Azorhizobium caulinodans (strain ATCC 43989 / DSM 5975 / ORS 571): 4 reactions and 5 genes.
The model assigns no subsystems; reactions are grouped by the KEGG pathway of their KEGG reaction, so a group may be only a fragment of its pathway. Arrows are two-way because the pipeline did not curate directions.

reaction | equation | compartment | EC | gene rule | PMID
5-fluoromuconolactone lactonohydrolase | H2O + 5-Fluoromuconolactone ⇌ 2 H(+) + maleylacetate + fluoride | intracellular | 3.1.1.45 | AZC_0916 or AZC_3434 | -
4-fluoromuconolactone lactonohydrolase | H2O + 4-Fluoromuconolactone ⇌ 2 H(+) + maleylacetate + fluoride | intracellular | 3.1.1.45 | AZC_0916 or AZC_3434 | -
4-fluoromuconolactone lyase (decyclizing) | H(+) + 3-Fluoro-cis,cis-muconate ⇌ 4-Fluoromuconolactone | intracellular | 5.5.1.1 | AZC_0819 | -
3,5-dibromo-4-hydroxybenzamide hydro-lyase (nitrile-forming) | H2O + 3,5-dibromo-4-oxidobenzonitrile(1-) ⇌ 3,5-Dibromo-4-hydroxybenzamide | intracellular | 4.2.1.84 | AZC_3797 or AZC_3798 | -

Subsystem: Fluorobenzoate degradation